L_lactis_310 (DriesClose/Validation-PaRMMoSaHN): phosphatidate biosynthesis (yeast)
Organism: an organism or community that the file does not name
18 reactions and 2 genes.

1. sn-Glycerol-3-phosphate:NAD+ 2-oxidoreductase, EC 1.1.1.8
   H+ + NADH + Glycerone-phosphate => NAD + Glycerol-3-phosphate  (cytosol)
   Genes: MAHDIM_07610
   KEGG R00842; MetaNetX MNXR99876

2. Acyl-CoA:2-acyl-sn-glycerol-3-phosphate O-acyltransferase, EC 2.3.1.51
   Acyl-CoA + 2-Acyl-sn-glycerol 3-phosphate => H+ + CoA + 1,2-diacyl-sn-glycerol 3-phosphate  (cytosol)
   Genes: MAHDIM_00875
   KEGG R02242; MetaNetX MNXR107401

3. 1-tetradecanoyl-sn-glycerol 3-phosphate O-acyltransferase (n-C12:0), EC 2.3.1.51
   H+ + Dodecanoyl-ACP + 1-dodecanoyl-sn-glycerol 3-phosphate => ACP + 1,2-didodecanoyl-sn-glycerol 3-phosphate  (cytosol)
   Genes: MAHDIM_00875

4. 1-tetradecanoyl-sn-glycerol 3-phosphate O-acyltransferase (n-C14:0), EC 2.3.1.51
   H+ + Myristoyl-ACP + 1-tetradecanoyl-sn-glycerol 3-phosphate <=> ACP + 1,2-ditetradecanoyl-sn-glycerol 3-phosphate  (cytosol)
   Genes: MAHDIM_00875
   MetaNetX MNXR120588

5. 1-tetradec-7-enoyl-sn-glycerol 3-phosphate O-acyltransferase (n-C14:1), EC 2.3.1.51
   Tetradecenoyl-ACP + 1-tetradec-7-enoyl-sn-glycerol 3-phosphate => ACP + 1,2-ditetradec-7-enoyl-sn-glycerol 3-phosphate  (cytosol)
   Genes: MAHDIM_00875

6. 1-hexadecanoyl-sn-glycerol 3-phosphate O-acyltransferase (n-C16:0), EC 2.3.1.51
   Palmitoyl-ACP + 1-hexadecanoyl-sn-glycerol 3-phosphate => ACP + 1,2-dihexadecanoyl-sn-glycerol 3-phosphate  (cytosol)
   Genes: MAHDIM_00875

7. 1-hexadec-7-enoyl-sn-glycerol 3-phosphate O-acyltransferase (n-C16:1), EC 2.3.1.51
   Hexadecenoyl-ACP + 1-hexadec-9-enoyl-sn-glycerol 3-phosphate => ACP + 1,2-dihexadec-9-enoyl-sn-glycerol 3-phosphate  (cytosol)
   Genes: MAHDIM_00875

8. 1-octadecanoyl-sn-glycerol 3-phosphate O-acyltransferase (n-C18:0), EC 2.3.1.51
   H+ + Octadecanoyl-ACP + 1-octadecanoyl-sn-glycerol 3-phosphate => ACP + 1,2-dioctadecanoyl-sn-glycerol 3-phosphate  (cytosol)
   Genes: MAHDIM_00875

9. 1-octadec-7-enoyl-sn-glycerol 3-phosphate O-acyltransferase (n-C18:1), EC 2.3.1.51
   Octadecenoyl-ACP + 1-octadec-11-enoyl-sn-glycerol 3-phosphate => ACP + 1,2-dioctadec-11-enoyl-sn-glycerol 3-phosphate  (cytosol)
   Genes: MAHDIM_00875

10. palmitoyl-1-acylglycerol-3-phosphate O-acyltransferase, EC 2.3.1.51
   Palmitoyl-CoA + 1-hexadecanoyl-sn-glycerol 3-phosphate => CoA + 1,2-dihexadecanoyl-sn-glycerol 3-phosphate  (cytosol)
   Genes: MAHDIM_00875

11. myristoyl-1-acylglycerol-3-phosphate O-acyltransferase, EC 2.3.1.51
   H+ + Myristoyl-CoA + 1-tetradecanoyl-sn-glycerol 3-phosphate => CoA + 1,2-ditetradecanoyl-sn-glycerol 3-phosphate  (cytosol)
   Genes: MAHDIM_00875
   MetaNetX MNXR120587

12. stearoyl-1-acylglycerol-3-phosphate O-acyltransferase, EC 2.3.1.51
   H+ + strcoa + 1-octadecanoyl-sn-glycerol 3-phosphate => CoA + 1,2-dioctadecanoyl-sn-glycerol 3-phosphate  (cytosol)
   Genes: MAHDIM_00875

13. isoheptadecanoyl-1-acylglycerol-3-phosphate O-acyltransferase, EC 2.3.1.51
   fa11coa + 1-isoheptadecanoyl-sn-glycerol 3-phosphate => H+ + CoA + 1,2-diisoheptadecanoyl-sn-glycerol 3-phosphate  (cytosol)
   Genes: MAHDIM_00875

14. anteisoheptadecanoyl-1-acylglycerol-3-phosphate O-acyltransferase, EC 2.3.1.51
   fa12coa + 1-anteisoheptadecanoyl-sn-glycerol 3-phosphate => H+ + CoA + 1,2-dianteisoheptadecanoyl-sn-glycerol 3-phosphate  (cytosol)
   Genes: MAHDIM_00875

15. isotetradecanoyl-1-acylglycerol-3-phosphate O-acyltransferase, EC 2.3.1.51
   fa1coa + 1-isotetradecanoyl-sn-glycerol 3-phosphate => H+ + CoA + 1,2-diisotetradecanoyl-sn-glycerol 3-phosphate  (cytosol)
   Genes: MAHDIM_00875

16. isopentadecanoyl-1-acylglycerol-3-phosphate O-acyltransferase, EC 2.3.1.51
   fa3coa + 1-isopentadecanoyl-sn-glycerol 3-phosphate => H+ + CoA + 1,2-diisopentadecanoyl-sn-glycerol 3-phosphate  (cytosol)
   Genes: MAHDIM_00875

17. anteisopentadecanoyl-1-acylglycerol-3-phosphate O-acyltransferase, EC 2.3.1.51
   fa4coa + 1-anteisopentadecanoyl-sn-glycerol 3-phosphate => H+ + CoA + 1,2-dianteisopentadecanoyl-sn-glycerol 3-phosphate  (cytosol)
   Genes: MAHDIM_00875

18. isohexadecanoyl-1-acylglycerol-3-phosphate O-acyltransferase, EC 2.3.1.51
   fa6coa + 1-isohexadecanoyl-sn-glycerol 3-phosphate => H+ + CoA + 1,2-diisohexadecanoyl-sn-glycerol 3-phosphate  (cytosol)
   Genes: MAHDIM_00875